One subsystem of AGORA 1.03 Ruminococcus gauvreauii DSM 19829, a genome-scale metabolic model of Ruminococcus gauvreauii DSM 19829: 16 reactions and 35 genes.

- L-aspartate(1-) + ATP -> 4-Phospho-L-aspartate + ADP in the cytosol. aspartate kinase, irreversible, encoded by g.207264.CDS.2854 or g.207264.CDS.1835.
- L-Aspartate 4-semialdehyde + NADP+ + phosphate <-> 4-Phospho-L-aspartate + H+ + NADPH in the cytosol. aspartate-semialdehyde dehydrogenase (EC 1.2.1.11), encoded by g.207264.CDS.3842 or g.207264.CDS.3842.
- Choline sulfate + H2O -> Choline + H+ + sulfate in the cytosol. Choline sulfate sulfohydrolase (EC 3.1.6.6), encoded by g.207264.CDS.3567 or g.207264.CDS.3804 or g.207264.CDS.3146 or g.207264.CDS.3504 or g.207264.CDS.3159.
- Choline + NAD+ -> betaine aldehyde + H+ + NADH in the cytosol. choline dehydrogenase (EC 1.1.1, 1.1.1.1), encoded by g.207264.CDS.1418 or g.207264.CDS.3493 or g.207264.CDS.1224 or g.207264.CDS.2143 or g.207264.CDS.166 or g.207264.CDS.1379 or g.207264.CDS.2082 or g.207264.CDS.2295 or g.207264.CDS.3009.
- S-Aminomethyldihydrolipoylprotein + 5,6,7,8-Tetrahydrofolate -> Dihydrolipolprotein + 5,10-Methylenetetrahydrofolate + Ammonium in the cytosol. glycine cleavage complex (EC 2.1.2.10), encoded by ((g.207264.CDS.1805 or g.207264.CDS.2552) and unknown gene) or g.207264.CDS.2995.
- L-serine + 5,6,7,8-Tetrahydrofolate -> Glycine + H2O + 5,10-Methylenetetrahydrofolate in the cytosol. glycine hydroxymethyltransferase, encoded by g.207264.CDS.3341.
- L-homoserine + NAD+ <-> L-Aspartate 4-semialdehyde + H+ + NADH in the cytosol. homoserine dehydrogenase (NADH), encoded by g.207264.CDS.681 or g.207264.CDS.681.
- L-homoserine + NADP+ <-> L-Aspartate 4-semialdehyde + H+ + NADPH in the cytosol. homoserine dehydrogenase (NADPH) (EC 1.1.1.3), encoded by g.207264.CDS.681 or g.207264.CDS.681.
- 3-Phospho-D-glycerate + NAD+ <-> 3-phosphonatooxypyruvate(3-) + H+ + NADH in the cytosol. 3-Phospho-D-glycerateNAD+ 2-oxidoreductase, encoded by g.207264.CDS.1073 or g.207264.CDS.2607 or g.207264.CDS.177 or g.207264.CDS.163.
- 3-phosphonatooxypyruvate(3-) + L-glutamate(1-) -> 2-Oxoglutarate + O-Phospho-L-serine in the cytosol. Phosphoserine Transaminase (EC 2.6.1.52), encoded by g.207264.CDS.2374.
- H2O + O2 + Sarcosine -> formaldehyde + Glycine + Hydrogen peroxide in the cytosol. sarcosine oxidase (EC 1.5.3.1), encoded by g.207264.CDS.1323 and unknown gene.
- pyruvate + L-serine <-> L-alanine + 3-hydroxypyruvate in the cytosol. serine-pyruvate aminotransferase (EC 2.6.1.51), encoded by g.207264.CDS.1008 and unknown gene.
- H2O + O-phosphonato-L-homoserine(2-) -> phosphate + L-threonine in the cytosol. Threonine Synthase (EC 4.2.3.1), encoded by g.207264.CDS.1544.
- L-threonine -> acetaldehyde + Glycine in the cytosol. Threonine aldolase, encoded by g.207264.CDS.583.
- NAD+ + L-threonine -> L-2-amino-3-oxobutanoic acid + H+ + NADH in the cytosol. L-threonine dehydrogenase (EC 1.1.1.103), encoded by (g.207264.CDS.3733 or g.207264.CDS.408 or g.207264.CDS.225) or (g.207264.CDS.3733 or g.207264.CDS.408 or g.207264.CDS.225).
- L-threonine -> 2-Oxobutanoate + Ammonium in the cytosol. L-Threonine Deaminase (EC 4.3.1.19), encoded by g.207264.CDS.2722.

Subsystem: Glycine, serine, alanine, and threonine metabolism